Fructose and mannose metabolism in Streptococcus agalactiae BSU133
Subsystem of AGORA2 Streptococcus agalactiae BSU133, a genome-scale metabolic model of Streptococcus agalactiae BSU133, version 2.01. It holds 17 reactions and 28 genes.

- ATP + Erythritol ⇌ ADP + D-Erythritol 4-phosphate in the cytosol. ATP:erythritol 4-phosphotransferase, encoded by glpK [WP_000093527.1] or SAG0103_RS115355.
- beta-D-fructofuranose 2,6-bisphosphate(4-) + Water → D-Fructose 6-phosphate + hydrogenphosphate in the cytosol. Fructose-2, 6-Bisphosphate 2-Phosphatase (EC 3.1.3.46), encoded by SAG0103_RS115025. KEGG R02731; MetaNetX MNXR99466.
- ADP + D-Fructose 6-phosphate ⇌ AMP + D-Fructose 1,6-bisphosphate + proton in the cytosol. ADP:D-fructose-6-phosphate 1-phosphotransferase, encoded by SAG0103_RS112155 or WP_000065857.1.
- D-Fructose 6-phosphate + ITP(3-) ⇌ D-Fructose 1,6-bisphosphate + proton + IDP(3-) in the cytosol. ITP:D-fructose-6-phosphate 1-phosphotransferase, encoded by SAG0103_RS117625.
- D-Fructose 6-phosphate + hydrogenphosphate → Acetyl phosphate + D-Erythrose 4-phosphate + Water in the cytosol. D-Fructose-6-phosphate D-erythrose-4-phosphate-lyase (EC 4.1.2.22), encoded by SAG0103_RS117490. MetaNetX MNXR84793.
- D-Mannose 6-phosphate ⇌ D-Fructose 6-phosphate in the cytosol. Mannose-6-Phosphate Isomerase (EC 5.3.1.8), encoded by WP_001294263.1 or SAG0103_RS111500 or SAG0103_RS111670. KEGG R01819; MetaNetX MNXR101382.
- D-Fructose 6-phosphate + UTP → D-Fructose 1,6-bisphosphate + proton + UDP in the cytosol. UTP:D-Fructose-6-Phosphate 1-Phosphotransferase, encoded by SAG0103_RS117625. MetaNetX MNXR105312.
- ATP + L-fucose → ADP + L-Fucose 1-phosphate + proton in the cytosol. Fucokinase (EC 2.7.1.52), encoded by WP_000640758.1 or SAG0103_RS114955. MetaNetX MNXR99595.
- Water + mannotriose (beta-1,4) ⇌ D-Galactose + Melibiose in the cytosol. Alpha-galactosidase (EC 3.2.1.22), encoded by WP_001122132.1 or SAG0103_RS114385. MetaNetX MNXR79744.
- L-Rhamnulose 1-phosphate ⇌ Dihydroxyacetone phosphate + (S)-lactaldehyde in the cytosol. Rhamnulose-1-phosphate aldolase (EC 4.1.2.19), encoded by (SAG0103_RS114425 or WP_000221976.1) or SAG0103_RS117490. MetaNetX MNXR84117.
- D-Fructose 1-phosphate ⇌ Dihydroxyacetone phosphate + D-Glyceraldehyde in the cytosol. D-Fructose 1-Phosphate D-Glyceraldehyde-3-Phosphate-Lyase (EC 4.1.2.13), encoded by SAG0103_RS112195. Rhea 30854; KEGG R02568; MetaNetX MNXR99460.
- ATP + D-Glyceraldehyde → ADP + Glyceraldehyde 3-phosphate + proton in the cytosol. Triokinase (EC 2.7.1.28), encoded by SAG0103_RS113090 or SAG0103_RS0110605 or SAG0103_RS119975 or WP_000869908.1. KEGG R01059; MetaNetX MNXR104940.
- Water + Nicotinamide adenine dinucleotide + Salicylaldehyde ⇌ 2 proton + Nicotinamide adenine dinucleotide - reduced + Salicylic acid, o-Hydroxybenzoic acid in the cytosol. salicylaldehyde:NAD+ oxidoreductase, encoded by SAG0103_RS116820 or WP_000542450.1.
- D-glucose ⇌ D-Fructose in the cytosol. xylose isomerase (EC 5.3.1.5), encoded by SAG0103_RS119790 or QOR44_RS02235 [WP_000148892.1]. MetaNetX MNXR93649.
- ATP + D-Fructose → ADP + D-Fructose 6-phosphate + proton in the cytosol. Hexokinase (D-Fructose:ATP) (EC 2.7.1.1, 2.7.1.4), encoded by WP_000164273.1 or SAG0103_RS111675. KEGG R00867; MetaNetX MNXR100614.
- ATP + D-Fructose → ADP + D-Fructose 1-phosphate + proton in the cytosol. Ketohexokinase (EC 2.7.1.3), encoded by SAG0103_RS112470. Rhea 18148; KEGG R00866; MetaNetX MNXR100936.
- D-Tagatose 6-phosphate + UTP ⇌ proton + D-Tagatose 1,6-biphosphate + UDP in the cytosol. UTP:D-Tagatose 6-phosphate 1-phosphotransferase, encoded by SAG0103_RS117625.